# Propanoate metabolism - Streptomyces sp. WP-1
KEGG pathway strw00640
Organism: Streptomyces sp. WP-1 (Prokaryotes > Bacteria > Actinomycetota > Streptomyces)
Genes are placed on KEGG's reference pathway by orthology. The organism may not use every step.
Only part of this genome's gene assignments is listed here.
Class: Metabolism > Carbohydrate metabolism

## Propanoyl-CoA metabolism, propanoyl-CoA => succinyl-CoA (module M00741, partly present)
1) Propanoyl-CoA => (S)-Methylmalonyl-CoA. Reaction R01859.
2) (S)-Methylmalonyl-CoA <=> (R)-Methylmalonyl-CoA. (R)-Methylmalonyl-CoA <=> (S)-Methylmalonyl-CoA (R02765, EC 5.1.99.1). Catalysed by methylmalonyl-CoA/ethylmalonyl-CoA epimerase: mce (QHG49_11660).
3) (R)-Methylmalonyl-CoA <=> Succinyl-CoA (R00833, EC 5.4.99.2). Catalysed by methylmalonyl-CoA mutase: QHG49_08945.

## Further reactions
- Propanoyl-CoA <=> Propenoyl-CoA. Propanoyl-CoA + Oxygen <=> Propenoyl-CoA + Hydrogen peroxide (R12356, EC 1.3.3.6). Catalysed by acyl-CoA oxidase: QHG49_09875.
- Propenoyl-CoA <=> 3-Hydroxypropionyl-CoA. 3-Hydroxypropionyl-CoA <=> Propenoyl-CoA + H2O (R03045, EC 4.2.1.17). Catalysed by enoyl-CoA hydratase: QHG49_04875, QHG49_11375.
- 3-Oxopropanoate => Acetyl-CoA. 3-Oxopropanoate + CoA + NAD+ <=> Acetyl-CoA + CO2 + NADH + H+ (R00705, EC 1.2.1.18, 1.2.1.27). Catalysed by malonate-semialdehyde dehydrogenase (acetylating) / methylmalonate-semialdehyde dehydrogenase: mmsA (QHG49_22570).
- 3-Oxopropanoate => Acetyl-CoA. 3-Oxopropanoate + CoA + NADP+ <=> Acetyl-CoA + CO2 + NADPH + H+ (R00706, EC 1.2.1.18). Catalysed by malonate-semialdehyde dehydrogenase (acetylating) / methylmalonate-semialdehyde dehydrogenase: mmsA.
- (Z)-But-2-ene-1,2,3-tricarboxylate <=> (2S,3R)-3-Hydroxybutane-1,2,3-tricarboxylate. (2S,3R)-3-Hydroxybutane-1,2,3-tricarboxylate <=> (Z)-But-2-ene-1,2,3-tricarboxylate + H2O (R04425, EC 4.2.1.99). Catalysed by aconitate hydratase A / 2-methylisocitrate dehydratase: acnA (QHG49_08505).
- (2S,3R)-3-Hydroxybutane-1,2,3-tricarboxylate <=> Succinate. (2S,3R)-3-Hydroxybutane-1,2,3-tricarboxylate <=> Pyruvate + Succinate (R00409, EC 4.1.3.30). Catalysed by isocitrate/methylisocitrate lyase: aceA (QHG49_04805); methylisocitrate lyase: prpB (QHG49_04845).
- Propanoyl phosphate <=> Propanoyl-CoA. Propanoyl-CoA + Orthophosphate <=> Propanoyl phosphate + CoA (R00921, EC 2.3.1.8). Catalysed by phosphate acetyltransferase: pta (QHG49_11550).
- Thiamin diphosphate + 2-Oxobutanoate => 2-(alpha-Hydroxypropyl)thiamine diphosphate. 2-Oxobutanoate + Thiamin diphosphate <=> 2-(alpha-Hydroxypropyl)thiamine diphosphate + CO2 (R10996, EC 1.2.4.4). Catalysed by 2-oxoisovalerate dehydrogenase E1 component subunit alpha: pdhA (QHG49_17220), pdhA (QHG49_17280); 2-oxoisovalerate dehydrogenase E1 component subunit beta: QHG49_17275.
- 2-(alpha-Hydroxypropyl)thiamine diphosphate + Enzyme N6-(lipoyl)lysine <=> Enzyme N6-(S-propyldihydrolipoyl)lysine + Thiamin diphosphate (R10997, EC 1.2.4.4). Catalysed by 2-oxoisovalerate dehydrogenase E1 component subunit alpha: pdhA; 2-oxoisovalerate dehydrogenase E1 component subunit beta: QHG49_17275.
- Enzyme N6-(dihydrolipoyl)lysine => Enzyme N6-(lipoyl)lysine. Enzyme N6-(dihydrolipoyl)lysine + NAD+ <=> Enzyme N6-(lipoyl)lysine + NADH + H+ (R07618, EC 1.8.1.4). Catalysed by dihydrolipoyl dehydrogenase: lpdA (QHG49_25235).
- beta-Alanine <=> 3-Oxopropanoate. beta-Alanine + 2-Oxoglutarate <=> 3-Oxopropanoate + L-Glutamate (R00908, EC 2.6.1.19). Catalysed by 4-aminobutyrate aminotransferase / (S)-3-amino-2-methylpropionate transaminase / 5-aminovalerate transaminase: gabT (QHG49_10305).
- (S)-Methylmalonate semialdehyde => Propanoyl-CoA. (S)-Methylmalonate semialdehyde + CoA + NAD+ <=> Propanoyl-CoA + CO2 + NADH + H+ (R00935, EC 1.2.1.27). Catalysed by malonate-semialdehyde dehydrogenase (acetylating) / methylmalonate-semialdehyde dehydrogenase: mmsA.
- Succinate <=> Succinyl-CoA. ATP + Succinate + CoA <=> ADP + Orthophosphate + Succinyl-CoA (R00405, EC 6.2.1.5). Catalysed by succinyl-CoA synthetase alpha subunit: sucD (QHG49_14150); succinyl-CoA synthetase beta subunit: sucC (QHG49_14155).

## Modules complete in this genome
- Methylcitrate cycle (M00982)
